Pathway: Purine metabolism - Bacillus sp. PVC-6B
KEGG pathway bapv00230
Organism: Bacillus sp. PVC-6B
The steps and any description are KEGG's general ones. This genome's genes are matched to them by orthology.
Only part of this genome's gene assignments is listed here.
Class: Metabolism > Nucleotide metabolism

Reactions
* 5'-Phosphoribosyl-N-formylglycinamide => 2-(Formamido)-N1-(5'-phosphoribosyl)acetamidine. ATP + 5'-Phosphoribosyl-N-formylglycinamide + L-Glutamine + H2O <=> ADP + Orthophosphate + 2-(Formamido)-N1-(5'-phosphoribosyl)acetamidine + L-Glutamate (R04463, EC 6.3.5.3). Catalysed by phosphoribosylformylglycinamidine synthase subunit PurL: purL (ACLOAS_02810).
* 2-(Formamido)-N1-(5'-phosphoribosyl)acetamidine => Aminoimidazole ribotide. ATP + 2-(Formamido)-N1-(5'-phosphoribosyl)acetamidine <=> ADP + Orthophosphate + Aminoimidazole ribotide (R04208, EC 6.3.3.1). Catalysed by phosphoribosylformylglycinamidine cyclo-ligase: purM (ACLOAS_02820).
* 1-(5'-Phosphoribosyl)-5-amino-4-(N-succinocarboxamide)-imidazole <=> 1-(5'-Phosphoribosyl)-5-amino-4-imidazolecarboxamide. 1-(5'-Phosphoribosyl)-5-amino-4-(N-succinocarboxamide)-imidazole <=> Fumarate + 1-(5'-Phosphoribosyl)-5-amino-4-imidazolecarboxamide (R04559, EC 4.3.2.2). Catalysed by adenylosuccinate lyase: purB (ACLOAS_02790).
* N6-(1,2-Dicarboxyethyl)-AMP => AMP. N6-(1,2-Dicarboxyethyl)-AMP <=> Fumarate + AMP (R01083, EC 4.3.2.2). Catalysed by adenylosuccinate lyase: purB.
* Xanthosine 5'-phosphate => GMP. ATP + Xanthosine 5'-phosphate + Ammonia <=> AMP + Diphosphate + GMP (R01230, EC 6.3.5.2). Catalysed by GMP synthase (glutamine-hydrolysing): guaA (ACLOAS_02665).
* Xanthosine 5'-phosphate => GMP. ATP + Xanthosine 5'-phosphate + L-Glutamine + H2O <=> AMP + Diphosphate + GMP + L-Glutamate (R01231, EC 6.3.5.2). Catalysed by GMP synthase (glutamine-hydrolysing): guaA.
* Hypoxanthine => IMP. IMP + Diphosphate <=> Hypoxanthine + 5-Phospho-alpha-D-ribose 1-diphosphate (R01132, EC 2.4.2.8). Catalysed by hypoxanthine phosphoribosyltransferase: hpt (ACLOAS_00420).
* Xanthine => Xanthosine 5'-phosphate. Xanthosine 5'-phosphate + Diphosphate <=> Xanthine + 5-Phospho-alpha-D-ribose 1-diphosphate (R02142, EC 2.4.2.8). Catalysed by hypoxanthine phosphoribosyltransferase: hpt.
* Guanine => GMP. GMP + Diphosphate <=> Guanine + 5-Phospho-alpha-D-ribose 1-diphosphate (R01229, EC 2.4.2.8). Catalysed by hypoxanthine phosphoribosyltransferase: hpt.
* N6-Succino-2-amino-2'-deoxyadenylate => dZMP. N6-Succino-2-amino-2'-deoxyadenylate <=> dZMP + Fumarate (R12851, EC 4.3.2.2). Catalysed by adenylosuccinate lyase: purB.
* alpha-D-Ribose 1-phosphate <=> D-Ribose 5-phosphate (R01057, EC 5.4.2.7). Catalysed by phosphopentomutase: deoB (ACLOAS_10660).

Modules complete in this genome
* De novo purine biosynthesis, PRPP + glutamine => IMP (M00048)
* Adenine ribonucleotide biosynthesis, IMP => ADP,ATP (M00049)
